Peptidoglycan biosynthesis in Alicycliphilus denitrificans
Subsystem of 179636.0 (lanl/friendlyNets), a genome-scale metabolic model of Alicycliphilus denitrificans. It holds 7 reactions and 5 genes.
The model file names no subsystems; reactions are grouped by the subsystem or pathway that their identifiers have in BiGG, VMH, KEGG or MetaCyc, so a group may be only a fragment of its pathway.

1. UDP-N-acetylmuramoyl-L-alanyl-D-glutamyl-L-lysine:alanyl-D-alanine, EC 6.3.2.10
   Ala-Ala + UDP-N-acetylmuramoyl-L-alanyl-gamma-D-glutamyl-L-lysine + ATP => ADP + Phosphate + H+ + UDPMurAc(oyl-L-Ala-D-gamma-Glu-L-Lys-D-Ala-D-Ala)  (cytosol)
   Genes: QKD45489.1

2. UDPMurAc(oyl-L-Ala-D-gamma-Glu-L-Lys-D-Ala-D-Ala):undecaprenyl-phosphate phospho-N-acetylmuramoyl-pentapeptide-transferase, EC 2.7.8.13
   Undecaprenylphosphate + UDPMurAc(oyl-L-Ala-D-gamma-Glu-L-Lys-D-Ala-D-Ala) <=> MurAc(oyl-L-Ala-D-gamma-Glu-L-Lys-D-Ala-D-Ala)-diphospho- undecaprenol + UMP  (cytosol)
   Genes: QKD45488.1

3. UDP-N-acetylmuramoyl-L-alanyl-gamma-D-glutamyl-meso-2,6-diaminopimeloyl-D-alanyl-D-alanine:undecaprenyl-phosphate phospho-N-acetylmuramoyl-pentapeptide-transferase, EC 2.7.8.13
   UDP-N-acetylmuramoyl-L-alanyl-D-glutamyl-6-carboxy-L-lysyl-D-alanyl- D-alanine + Undecaprenylphosphate <=> UMP + Undecaprenyl-diphospho-N-acetylmuramoyl-L-alanyl-D-glutamyl-meso-2-6-diaminopimeloyl-D-alanyl-D-alanine  (cytosol)
   Genes: QKD45488.1

4. UDP-N-acetyl-D-glucosamine:undecaprenyl-diphospho-N-acetylmuramoyl-L-alanyl-gamma-D-glutamyl-meso-2,6-diaminopimeloyl-D-alanyl-D-alanine 4-beta-N-acetylglucosaminlytransferase, EC 2.4.1.227
   UDP-N-acetylglucosamine + Undecaprenyl-diphospho-N-acetylmuramoyl-L-alanyl-D-glutamyl-meso-2-6-diaminopimeloyl-D-alanyl-D-alanine <=> UDP + Undecaprenyl-diphospho-N-acetylmuramoyl--N-acetylglucosamine-L-ala-D-glu-meso-2-6-diaminopimeloyl-D-ala-D-ala  (cytosol)
   Genes: QKD45485.1

5. UDP-N-acetyl-D-glucosamine:N-acetyl-alpha-D-muramyl(oyl-L-Ala-gamma-D-Glu-L-Lys-D-Ala-D-Ala)-diphosphoundecaprenol 4-beta-N-acetylglucosaminlytransferase, EC 2.4.1.227
   UDP-N-acetylglucosamine + MurAc(oyl-L-Ala-D-gamma-Glu-L-Lys-D-Ala-D-Ala)-diphospho- undecaprenol <=> UDP + Undecaprenyl-diphospho-N-acetylmuramoyl-(N-acetylglucosamine)-L-alanyl-gamma-D-glutamyl-L-lysyl-D-alanyl-D-alanine  (cytosol)
   Genes: QKD45485.1

6. Undecaprenyl-diphospho-N-acetylmuramoyl-(N-acetylglucosamine)-L-alanyl-gamma-D-glutamyl-L-lysyl-D-alanyl-D-alanine:ammonia ligase (ADP-forming), EC 6.3.5.-
   Undecaprenyl-diphospho-N-acetylmuramoyl-(N-acetylglucosamine)-L-alanyl-gamma-D-glutamyl-L-lysyl-D-alanyl-D-alanine + ATP + NH3 => Undecaprenyl-diphospho-N-acetylmuramoyl-(N-acetylglucosamine)-L-alanyl-D-isoglutaminyl-L-lysyl-D-alanyl-D-alanine + ADP + Phosphate + H+  (cytosol)
   Genes: QKD44865.1

7. Undecaprenyl-diphosphate phosphohydrolase, EC 3.6.1.27
   H2O + Bactoprenyl diphosphate => Phosphate + 2 H+ + Undecaprenylphosphate  (cytosol)
   Genes: QKD44949.1